One subsystem of azospira_genomic (mishakula-group/community_sampling), a genome-scale metabolic model of an organism or community that the file does not name: 3 reactions and 4 genes.
The model file names no subsystems; reactions are grouped by the subsystem or pathway that their identifiers have in BiGG, VMH, KEGG or MetaCyc, so a group may be only a fragment of its pathway.

1. O3-acetyl-L-serine:hydrogen-sulfide 2-amino-2-carboxyethyltransferase, EC 2.5.1.47
   O-Acetyl-L-serine0 [oryzae_c] + H2S0 [oryzae_c] + 0.01 oryzae_CYSS_oryzae_c upper bound [fraction_reaction] → Acetate0 [oryzae_c] + L-Cysteine0 [oryzae_c]
   Genes: oryzae_NC_016616_1_2065895_2066398 or oryzae_NC_016616_1_2672765_2673703 or oryzae_NC_016616_1_3443001_3443924

2. 3-Phosphoserine:2-oxoglutarate aminotransferase, EC 2.6.1.52
   2-Oxoglutarate0 [oryzae_c] + phosphoserine0 [oryzae_c] + 0.01 oryzae_PSAT_oryzae_c upper bound [fraction_reaction] ⇌ L-Glutamate0 [oryzae_c] + 3-Phosphonooxypyruvate0 [oryzae_c] + 0.01 oryzae_PSAT_oryzae_c lower bound [fraction_reaction]
   Genes: oryzae_NC_016616_1_2050069_2051181

3. O-Phospho-4-hydroxy-L-threonine:2-oxoglutarate aminotransferase, EC 2.6.1.52
   2-Oxoglutarate0 [oryzae_c] + 4-(Phosphonooxy)-threonine0 [oryzae_c] + 0.01 oryzae_OHPBAT_oryzae_c upper bound [fraction_reaction] ⇌ L-Glutamate0 [oryzae_c] + 2-Oxo-3-hydroxy-4-phosphobutanoate0 [oryzae_c] + 0.01 oryzae_OHPBAT_oryzae_c lower bound [fraction_reaction]
   Genes: oryzae_NC_016616_1_2050069_2051181

Subsystem: L-cysteine biosynthesis IX (Trichomonas vaginalis)